One subsystem of Shewanella_halifaxensis_HAW-EB4_SEED_model (yw595/SEED), a genome-scale metabolic model of Shewanella halifaxensis: 8 reactions and 16 genes.

reaction | equation | compartment | EC | gene rule | PMID
2-Methylpropanoyl-CoA:(acceptor) 2,3-oxidoreductase | FAD + Isobutyryl-CoA <-> FADH2 + Methacrylyl-CoA | cytosol | 1.3.99.3 | peg.2849 | -
(S)-3-Hydroxyisobutyryl-CoA hydro-lyase | H2O + Methacrylyl-CoA <-> (S)-3-Hydroxyisobutyryl-CoA | cytosol | 4.2.1.17 | (peg.16) or (peg.2091) or (peg.2112) or (peg.2125) or (peg.2647) or (peg.2848) or (peg.3626) or (peg.3758) | -
(S)-3-Hydroxyisobutyryl-CoA hydrolase | H2O + (S)-3-Hydroxyisobutyryl-CoA -> CoA + H+ + 3-Hydroxyisobutyrate | cytosol | 3.1.2.4 | peg.2847 | -
3-Hydroxy-2-methylpropanoate:NAD+ oxidoreductase | NAD + 3-Hydroxyisobutyrate <-> NADH + H+ + 3-Oxo-2-methylpropanoate | cytosol | 1.1.1.31 | (peg.16) or (peg.2647) or (peg.2846) | -
2-Methyl-3-oxopropanoate:NAD+ oxidoreductase (CoA-propanoylating) | NAD + CoA + 3-Oxo-2-methylpropanoate <-> NADH + CO2 + Propionyl-CoA | cytosol | 1.2.1.27 | (peg.2850) or (peg.983) | -
2-methylpropanoyl-CoA:enzyme N6-(dihydrolipoyl)lysine | Dihydrolipoamide + Isobutyryl-CoA <-> CoA + S-(2-Methylpropionyl)-dihydrolipoamide | cytosol | 2.3.1.168 | peg.2215 | -
rxn07431 | Lipoamide + 2-Methyl-1-hydroxypropyl-TPP <-> TPP + S-(2-Methylpropionyl)-dihydrolipoamide | cytosol | 1.2.4.4 | peg.2216 and peg.2217 | -
rxn07430 | TPP + H+ + 3-Methyl-2-oxobutanoate -> CO2 + 2-Methyl-1-hydroxypropyl-TPP | cytosol | 1.2.4.4 | peg.2216 and peg.2217 | -

Subsystem: Valine degradation